Pentose phosphate pathway in Streptococcus pneumoniae GA17971
Subsystem of AGORA2 Streptococcus pneumoniae GA17971, a genome-scale metabolic model of Streptococcus pneumoniae GA17971, version 2.01. It holds 19 reactions and 18 genes.

- 2-Dehydro-3-deoxy-D-gluconate 6-phosphate <=> Glyceraldehyde 3-phosphate + Pyruvate in the cytosol. 2-dehydro-3-deoxy-D-gluconate-6-phosphate (EC 4.1.2.14), encoded by 760793.3.355_1.peg. MetaNetX MNXR55318.
- 2-deoxy-D-ribose 5-phosphate(2-) <=> Acetaldehyde + Glyceraldehyde 3-phosphate in the cytosol. 2-Deoxy-D-ribose-5-phosphate acetaldehyde-lyase (EC 4.1.2.4), encoded by SPAR52_RS07860. MetaNetX MNXR50871.
- Glyceraldehyde 3-phosphate + Sedoheptulose 7-phosphate <=> D-Erythrose 4-phosphate + D-Fructose 6-phosphate in the cytosol. Transaldolase (EC 2.2.1.2), encoded by 760793.3.285_41.peg. KEGG R01827; MetaNetX MNXR104715.
- Sedoheptulose 1,7-bisphosphate <=> Dihydroxyacetone phosphate + D-Erythrose 4-phosphate in the cytosol. Sedoheptulose 1,7-bisphosphate D-glyceraldehyde-3-phosphate-lyase (EC 4.1.2.13), encoded by SPAR52_RS06815. MetaNetX MNXR2186.
- D-Erythrose 4-phosphate + D-xylulose 5-phosphate(2-) <=> D-Fructose 6-phosphate + Glyceraldehyde 3-phosphate in the cytosol. Transketolase (EC 2.2.1.1), encoded by 760793.3.1610_42.peg or 760793.3.2059_42.peg or 760793.3.2167_43.peg or 760793.3.2168_44.peg. KEGG R01830; MetaNetX MNXR104869.
- alpha-D-Ribose 5-phosphate + D-xylulose 5-phosphate(2-) <=> Glyceraldehyde 3-phosphate + Sedoheptulose 7-phosphate in the cytosol. Transketolase (EC 2.2.1.1), encoded by 760793.3.1610_42.peg or 760793.3.2059_42.peg or 760793.3.2167_43.peg or 760793.3.2168_44.peg. MetaNetX MNXR104868.
- ATP + Sedoheptulose 7-phosphate => ADP + H+ + Sedoheptulose 1,7-bisphosphate in the cytosol. ATPSedoheptulose 7-phosphate 1-phosphotransferase (EC 2.7.1.11), encoded by SPAR52_RS08165. MetaNetX MNXR4174.
- beta-D-glucose 6-phosphate + NADP+ <=> 6-phospho-D-glucono-1,5-lactone + H+ + NADPH in the cytosol. beta-D-Glucose-6-phosphateNADP+ 1-oxoreductase (EC 1.1.1.49), encoded by 760793.3.1278_46.peg. MetaNetX MNXR2456.
- 6-phospho-D-glucono-1,5-lactone + H2O => 6-Phospho-D-gluconate + H+ in the cytosol. 6-Phosphogluconolactonase (EC 3.1.1.31), encoded by 760793.3.1502_32.peg. Rhea 12559; KEGG R02035; MetaNetX MNXR102539.
- 6-Phospho-D-gluconate + NADP+ => CO2 + NADPH + D-ribulose 5-phosphate(2-) in the cytosol. Phosphogluconate Dehydrogenase (EC 1.1.1.351, 1.1.1.44), encoded by 760793.3.410_18.peg. Rhea 10119; KEGG R01528; MetaNetX MNXR100389.
- D-ribulose 5-phosphate(2-) <=> D-xylulose 5-phosphate(2-) in the cytosol. Ribulose 5-Phosphate 3-Epimerase (EC 5.1.3.1), encoded by SPAR52_RS13395 or SPAR52_RS11325. KEGG R01529; MetaNetX MNXR104083.
- alpha-D-Ribose 5-phosphate <=> D-ribulose 5-phosphate(2-) in the cytosol. Ribose-5-Phosphate Isomerase (EC 5.3.1.6), no gene assigned. MetaNetX MNXR104084.
- D-Glucose 6-phosphate + NADP+ => 6-phospho-D-glucono-1,5-lactone + H+ + NADPH in the cytosol. glucose 6-phosphate dehydrogenase, encoded by 760793.3.1278_46.peg.
- alpha-D-Ribose 1-phosphate <=> alpha-D-Ribose 5-phosphate in the cytosol. Phosphopentomutase (EC 5.4.2.-, 5.4.2.2, 5.4.2.7), encoded by SPAR52_RS07795. MetaNetX MNXR103115.
- ATP + alpha-D-Ribose 5-phosphate <=> AMP + H+ + 5-Phospho-alpha-D-ribose 1-diphosphate in the cytosol. Phosphoribosylpyrophosphate Synthetase (EC 2.7.6.1), encoded by SPAR52_RS08990 or SPAR52_RS04235. MetaNetX MNXR103215.
- ATP + L-Ribulose => ADP + H+ + L-Ribulose 5-phosphate in the cytosol. L-ribulokinase (L-ribulose) (EC 2.7.1.16), no gene assigned. MetaNetX MNXR5448.
- NAD+ + xylitol <=> H+ + NADH + D-xylulose in the cytosol. Xylitol Dehydrogenase (D-Xyulose-Forming) (EC 1.1.1.9), encoded by SPAR52_RS09910. MetaNetX MNXR84426.
- ATP + D-xylulose => ADP + H+ + D-xylulose 5-phosphate(2-) in the cytosol. Xylulokinase (EC 2.7.1.17), no gene assigned. KEGG R01639; MetaNetX MNXR105255.
- 2-Deoxy-D-ribose 1-phosphate <=> 2-deoxy-D-ribose 5-phosphate(2-) in the cytosol. 2-Deoxy-D-Ribose 1-Phosphate 1, 5-Phosphomutase Ec:5.4.2.7, encoded by SPAR52_RS07795. MetaNetX MNXR4396.